Reactions with no subsystem in an organism or community that the file does not name (part 5 of 9)
Subsystem of rc_C_griseus (natJimenez/eukaryo_methods), a genome-scale metabolic model of an organism or community that the file does not name. It holds 1450 reactions and 1250 genes.

627. 8-oxo-dGTP diphosphatase;8-oxo-7,8-dihydro-deoxyguanosine-triphosphate pyrophosphohydrolase, EC 3.6.1.55
   8-oxo-dGTP + H2O => 8-oxo-dGMP + diphosphate + H+  (system)
   Genes: EGV95800.1 or EGV97134.1
   Evidence: PMID 15850400, 17804481
   Rhea 31578

628. oleoylethanolamide amidohydrolase, EC 3.5.1.60
   oleoyl ethanolamide + H2O => ethanolamine + oleate  (system)
   Genes: EGV94571.1

629. 1-penten-3-one reductase
   pent-1-en-3-one + NADPH + H+ => 1-pentan-3-one + NADP+  (system)
   Genes: EGW05976.1
   Evidence: PMID 21169366

630. protein-glucosylgalactosylhydroxylysine glucosidase, EC 3.2.1.107
   a [procollagen]-(5R)-5-O-[alpha-D-glucosyl-(1rarr2)-beta-D-galactosyl]-5-hydroxy-L-lysine + H2O => Glucopyranose + PROCOLLAGEN-5-GALACTOSYLOXY-L-LYSINE  (system)
   Genes: EGW12474.1 or EGW14470.1 or EGW14471.1
   Rhea 11069

631. 2-arachinodinoyl-phosphatidate sn-1 afylhydrolase
   1-Acyl-2-Arachidonoyl-Glycerol-P + H2O => 2-arachidonoyl-sn-glycerol 3-phosphate + Fatty-Acids + H+  (system)
   Genes: EGW01220.1

632. DP-Man:Man3GlcNAc2-PP-dolichol alpha-1,2-mannosyltransferase, EC 2.4.1.131
   CPD-5162 + 2 GDP-alpha-D-mannose => CPD-5164 + 2 GDP + 2 H+  (system)
   Genes: EGV95007.1
   Rhea 29524

633. neolactotetraosylceramide beta-1,3-galactosyltransferase, EC 2.4.1.149
   Neolactotetraosylceramides + UDP-N-acetyl-alpha-D-glucosamine => Neolactopentaosylceramides + H+ + UDP  (system)
   Genes: EGV94952.1 or EGW00365.1
   Rhea 23004; KEGG R04659

634. neolactopentaosylceramide beta-1,4-galactosyltransferase, EC 2.4.1.275
   UDP-alpha-D-galactose + Neolactopentaosylceramides => Neolactohexaosylceramides + H+ + UDP  (system)
   Genes: EGW02404.1 or EGW08108.1 or EGW13248.1
   Evidence: PMID 9792633

635. neolactohexaosylceramide beta-1,3-galactosyltransferase, EC 2.4.1.149
   Neolactohexaosylceramides + UDP-N-acetyl-alpha-D-glucosamine => Neolactoheptaosylceramides + H+ + UDP  (system)
   Genes: EGV94952.1 or EGW00365.1

636. neolactoheptaosylceramide beta-1,4-galactosyltransferase, EC 2.4.1.275
   UDP-alpha-D-galactose + Neolactoheptaosylceramides => Neolactooctaosylceramides + H+ + UDP  (system)
   Genes: EGW02404.1
   Evidence: PMID 9792633

637. neolactooctaosylceramide alpha-2,3-sialyltransferase, EC 2.4.99.6
   CMP-N-acetyl-beta-neuraminate + Neolactooctaosylceramides => CMP + Neu-23-neolactoheptaosylceramides + H+  (system)
   Genes: EGV99710.1

638. neolactohexaosylceramide alpha-2,3-sialyltransferase, EC 2.4.99.6
   CMP-N-acetyl-beta-neuraminate + Neolactohexaosylceramides => CMP + H+ + Sialyl-23-neolactohexaosylceramides  (system)
   Genes: EGV99710.1

639. L-arginine-N-1-hydroxypropan-2-one deglycase;protein deglycase, EC 3.5.1.124
   Protein-Arginine-Aminocarbinol + H2O => (R)-lactate + H+ + Protein-L-Arginines  (system)
   Genes: EGW14367.1
   Rhea 49549

640. D-glucosyl-N-acylsphinganine 4-desaturase, EC 1.14.19.17
   2 FERROCYTOCHROME-B5 + Glucosyl-acyl-sphinganines + oxygen + 2 H+ => 2 FERRICYTOCHROME-B5 + Glucosyl-acyl-sphingosines + 2 H2O  (system)
   Genes: EGV92505.1 or EGW07605.1 or EGW07606.1

641. Aldo-keto reductase family 1 member C4, EC 1.1.1.225
   chlordecone alcohol + NADP+ <=> chlordecone + NADPH + H+  (system)
   Genes: EGV95093.1
   Rhea 14401; KEGG R03716

642. docosapentaenoyl-CoA 4-desaturase
   (7Z,10Z,13Z,16Z,19Z)-docosapentaenoyl-CoA + 2 FERROCYTOCHROME-B5 + oxygen + 2 H+ => (4Z,7Z,10Z,13Z,16Z,19Z)-docosahexaenoyl-CoA + 2 FERRICYTOCHROME-B5 + 2 H2O  (system)
   Genes: EGW01529.1 or EGW12936.1 or EGW12937.1

643. very-long-chain omega-hydroxyceramide synthase, EC 2.3.1.298
   Omega-hydroxylated-ULC-Fatty-Acyl-CoA + Sphingoids => CoA + Omega-OH-UCL-Ceramides + H+  (system)
   Genes: EGW06552.1

644. 3-oxoacyl CoA thiolase;3-(4-hydroxyphenyl)-3-oxo-propanoyl-CoA thiolase;3-ketoacyl-CoA thiolase, peroxisomal, EC 2.3.1.16
   CoA + 3-(4-hydroxyphenyl)-3-oxo-propanoyl-CoA => acetyl-CoA + 4-hydroxybenzoyl-CoA  (system)
   Genes: EGW00823.1 or EGW00828.1

645. diadenosine 5',5'''-pentaphosphate hydrolase;diadenosine pentaphosphate phosphohydrolase, EC 3.6.1.60
   P1,P5-bis(5'-adenosyl) pentaphosphate + H2O => AMP + adenosine tetraphosphate + H+  (system)
   Genes: EGW01519.1 or EGW06761.1 or EGW11287.1
   Rhea 32051; KEGG R09882

646. carboxylesterase;carboxylic ester hydrolase, EC 3.1.1.1
   Carboxylic-esters + H2O => Alcohols + Carboxylates + H+  (system)
   Rhea 21165; KEGG R00630

647. oleamide amidohydrolase;oleamide hydrolase, EC 3.5.1.99
   oleamide + H2O => ammonium + oleate  (system)
   Genes: EGV94571.1
   Rhea 26509; KEGG R09537

648. AMP kinase (GTP), EC 2.7.4.4
   AMP + GTP <=> ADP + GDP  (system)
   Genes: EGW03477.1
   Evidence: PMID 8650159
   Rhea 29864

649. trans-octacos-2-enoyl-CoA reductase, EC 1.3.1.93
   trans-octacos-2-enoyl-CoA + NADPH + H+ => octacosanoyl-CoA + NADP+  (system)
   Genes: EGW00658.1

650. 13-cis-retinol dehydrogenase
   13-cis-retinol + NAD+ => 13-cis-retinal + NADH + H+  (system)
   Genes: EGV97044.1 or EGW02255.1 or EGW12483.1 or EGW12484.1 or EGW12485.1 or EGW12486.1
   Evidence: PMID 9677409

651. abscisic acid 9'-hydroxylase
   2-cis-abscisate + oxygen + Red-NADPH-Hemoprotein-Reductases => 9'-hydroxyabscisate + Ox-NADPH-Hemoprotein-Reductases + H2O  (system)
   Genes: EGV98672.1 or EGW00374.1
   Evidence: PMID 21414645

652. palmitoyl-CoA:cholesterol O-acyltransferase, EC 2.3.1.26
   cholesterol + palmitoyl-CoA => CoA + cholesteryl palmitate  (system)
   Genes: EGV96019.1

653. lipoate reductase
   dihydrolipoate + NADP+ <=> (R)-lipoate + NADPH + H+  (system)
   Genes: EGV97593.1 or EGV97594.1 or EGV97695.1 or EGV98435.1 or EGW09691.1
   Evidence: PMID 8769129

654. (R)-lipoate reductase
   dihydrolipoate + NAD+ <=> (R)-lipoate + NADH + H+  (system)
   Genes: EGV93120.1 or EGV96423.1
   Evidence: PMID 8769129

655. lipoate-apo-GcvH protein ligase;lipoate:protein ligase, EC 6.3.1.20
   ATP + Gcv-H + (R)-lipoate => AMP + diphosphate + PROTEIN-LIPOYLLYSINE + H+  (system)
   Genes: EGW10904.1

656. monoamine oxidase, EC 1.4.3.4
   Monoamines + oxygen + H+ + H2O => Aldehydes + hydrogen peroxide + Primary-Amines  (system)
   Genes: EGV97091.1
   Rhea 26415

657. aldehyde oxidase, EC 1.2.3.1
   Aldehydes + oxygen + H2O => Carboxylates + hydrogen peroxide + H+  (system)
   Genes: EGV92176.1 or EGV99450.1 or EGV99451.1 or EGW11977.1 or EGW11978.1
   Rhea 16830; KEGG R00635

658. aldehyde:NAD+ oxidoreductase;aldehyde dehydrogenase;4-trimethylaminobutyraldehyde dehydrogenase, EC 1.2.1.3
   Aldehydes + NAD+ + H2O => Carboxylates + NADH + 2 H+  (system)
   Genes: EGW01285.1 or EGW01286.1 or EGW07431.1 or EGW07916.1 or EGW12364.1
   Rhea 16186; KEGG R00538

659. Cytosolic acyl coenzyme A thioester hydrolase;lauroyl-CoA hydrolase;lauroyl-CoA thioesterase, EC 3.1.2.2
   lauroyl-CoA + H2O => CoA + laurate + H+  (system)
   Genes: EGW01631.1 or EGW01632.1 or EGW01634.1 or EGW01635.1 or EGW01636.1 or EGW01637.1 or EGW10852.1
   Rhea 30136

660. dermatan 4-sulfotransferase, EC 2.8.2.35
   Dermatan-NacGal + 3'-phosphoadenylyl-sulfate => adenosine 3',5'-bisphosphate + Dermatan-NAcGal-4-sulfates + H+  (system)
   Genes: EGW09319.1
   Rhea 48053

661. [dermatan]-N-acetylgalactosamine 4-sulfate 6-O-sulfotransferase, EC 2.8.2.33
   Dermatan-NAcGal-4-sulfates + 3'-phosphoadenylyl-sulfate => adenosine 3',5'-bisphosphate + Dermatan-NAcGal-46-disulfates + H+  (system)
   Genes: EGW11432.1
   KEGG R07288

662. tRNA pseudouridine54 synthase
   tRNA-with-uridine-54 <=> tRNA-pseudouridine-54  (system)
   Genes: EGW11606.1

663. phylloquinone omega-hydroxylase, EC 1.14.14.78
   phylloquinone + 3 oxygen + 3 Red-NADPH-Hemoprotein-Reductases => omega-carboxyphylloquinone + 3 Ox-NADPH-Hemoprotein-Reductases + H+ + 4 H2O  (system)

664. arginyl-tRNA--protein transferase, EC 2.3.2.8
   Charged-ARG-tRNAs + L-Glutamyl-Peptides => ARG-tRNAs + L-arginyl-L-Glutamyl-Peptides + H+  (system)
   Genes: EGW11696.1

665. deoxycholate beta-D-galactosyltransferase
   UDP-alpha-D-galactose + deoxycholate => beta-D-galactosyl-deoxycholate + UDP  (system)
   Genes: EGW05318.1

666. tRNA (guanine9-N1)-methyltransferase, EC 2.1.1.221
   Guanine9-in-tRNA + S-adenosyl-L-methionine => S-adenosyl-L-homocysteine + H+ + tRNA-Containing-N1-Methylguanine-9  (system)
   Genes: EGW13798.1
   Rhea 43157

667. tRNA-guanosine34 queuine transglycosylase
   Guanine34-in-tRNAs + queuine => guanine + tRNAs-with-queuine  (system)
   Genes: EGV96185.1 or EGW03445.1
   KEGG R03789

668. ganglioside GD1a alpha-2,8-sialyltransferase, EC 2.4.99.8
   CMP-N-acetyl-beta-neuraminate + N-ACETYLNEURAMINYL-ETCETERA-GLUCOSYLCERA => CMP + Ganglioside-GT1a + H+  (system)
   Genes: EGV94696.1 or EGW00562.1 or EGW01320.1 or EGW02054.1 or EGW04258.1

669. cysteinylglycine-(S) conjugate dipeptidase;[Cys-Gly]-S-conjugate dipeptidase, EC 3.4.13.23
   CPD-6262 + H2O => glycine + S-Substituted-L-Cysteines  (system)
   Genes: EGV91697.1 or EGV93241.1 or EGV98387.1 or EGV98389.1 or EGV99181.1 or EGW04142.1 or EGW05268.1 or EGW13948.1 or EGW15127.1

670. cysteine-S-conjugate beta-lyase;L-cysteine-S-conjugate thiol-lyase (deaminating pyruvate-forming);cystein-S-conjugate beta-lyase;cysteine conjugate beta-lyase, EC 4.4.1.13
   S-Substituted-L-Cysteines + H2O => ammonium + pyruvate + Thiols  (system)
   Genes: EGW05304.1 or EGW08750.1 or EGW14165.1
   Rhea 18122; KEGG R03528

671. L-cystein oxidase (3-oxo-L-alanine-forming), EC 1.8.3.7
   oxygen + Sulfatase-L-cysteine + 2 Thiols => Disulfides + hydrogen sulfide + Protein-formylglycine + H2O  (system)
   Genes: EGV92033.1 or EGW12699.1

672. L-thyroxine acyl UDP-glucuronosyltransferase, EC 2.4.1.17
   L-thyroxine + UDP-alpha-D-glucuronate => L-thyroxine acyl beta-D-glucuronide + H+ + UDP  (system)
   Genes: EGV91482.1

673. (R)-nicotine N-methyltransferase, EC 2.1.1.49
   (R)-nicotine + S-adenosyl-L-methionine => S-adenosyl-L-homocysteine + (R)-nicotine isomethonium ion  (system)
   Genes: EGV93265.1 or EGW05194.1

674. phosphopantothenate--cysteine ligase (ATP);phosphopantothenoylcysteine synthetase;phosphopantothenate-cysteine ligase, EC 6.3.2.51
   (R)-4'-phosphopantothenate + ATP + L-cysteine => AMP + diphosphate + H+ + (R)-4'-phosphopantothenoyl-L-cysteine  (system)
   Genes: EGW10661.1
   Rhea 25157

675. L-3-phosphoserine phosphatase, EC 3.1.3.3
   H+ + Phosphoserines + H2O => phosphate + Serines  (system)
   Genes: EGW12701.1

676. phytenal dehydrogenase, EC 1.2.1.3
   phytenal + NAD+ + H2O => phytenate + NADH + 2 H+  (system)
   Genes: EGW01285.1 or EGW01286.1 or EGW12364.1
   Evidence: PMID 15866875

677. L-2-hydroxyglutarate dehydrogenase, EC 1.1.5.13
   (S)-2-hydroxyglutarate + ETR-Quinones => 2-oxoglutarate + ETR-Quinols  (system)
   Genes: EGW14422.1

678. indole peroxygenase (indolin-3-one-forming)
   hydrogen peroxide + indole => indolin-3-one + H2O  (system)
   Genes: EGV95229.1 or EGV95230.1

679. 2,4-dienoyl-CoA reductase
   (2E, 4E)-undeca-2,4-dienoyl-CoA + NADPH + H+ => (3E)-undec-3-enoyl-CoA + NADP+  (system)
   Genes: EGW04366.1
   Evidence: PMID 15904873

680. neolactotetraosylceramide alpha-2,3-sialyltransferase, EC 2.4.99.6
   CMP-N-acetyl-beta-neuraminate + Neolactotetraosylceramides => ACETYLNEURAMINYL-23-BETA-D-GALACTOSYL-ET + CMP + H+  (system)
   Genes: EGV99710.1 or EGW11125.1
   Rhea 18913; KEGG R04656

681. alkenylglycerophosphoethanolamine phosphodiesterase, EC 3.1.4.39
   1-Alkenylglycerophosphoethanolamines + H2O => 1-Alkenyl-phosphoglycerol + ethanolamine + H+  (system)
   Genes: EGV99680.1 or EGW04714.1 or EGW04715.1 or EGW08241.1 or EGW09847.1 or EGW13959.1 or EGW14458.1

682. N-acetyl-alpha-D-galactosaminide alpha-2,6-sialyltransferase, EC 2.4.99.3
   CMP-N-acetyl-beta-neuraminate + beta-Gal-13-alpha-GalNac-R => CMP + beta-D-galactosyl-(1->3)-[(2rarr6)-N-acetyl-alpha-neuraminyl]-(N-acetyl-D-galactosaminyl)-R + H+  (system)
   Genes: EGW04696.1 or EGW04697.1

683. polyprenol reductase, EC 1.3.1.94
   Ditrans-polycis-polyprenols + NADPH + H+ => DOLICHOL + NADP+  (system)
   Genes: EGV91996.1
   Rhea 34281

684. alpha-N-acetylgalactosaminidase, EC 3.2.1.49
   Core6 + H2O => N-acetyl-alpha-D-galactosamine + D-Gal-NAc--Glycoproteins  (system)
   Genes: EGW10683.1

685. [glycoprotein]-N-acetylgalactosamine beta-1,3-galactosyltransferase;glycoprotein-N-acetylgalactosamine 3-beta-galactosyltransferase, EC 2.4.1.122
   UDP-alpha-D-galactose + D-Gal-NAc--Glycoproteins => Core1 + H+ + UDP  (system)
   Genes: EGV91340.1 or EGW04078.1

686. CMP-N-acetylneuraminate-beta-galactosamide-alpha-2,3-sialyltransferase, EC 2.4.99.4
   CMP-N-acetyl-beta-neuraminate + Core1 => an N-acetyl-alpha-neuraminyl-(2rarr3)-beta-D-galactosyl-(1rarr3)-N-acetyl-alpha-D-galactosaminyl-[glycoprotein] + CMP + H+  (system)
   Genes: EGW04115.1 or EGW09515.1 or EGW10841.1 or EGW14579.1
   Rhea 21617; KEGG R04590

687. core 2 beta-1,6-N-acetylglucosaminyltransferase;beta-1,3-galactosyl-O-glycosyl-glycoprotein beta-1,6-N-acetylglucosaminyltransferase, EC 2.4.1.102
   Core1 + UDP-N-acetyl-alpha-D-glucosamine => Core2 + H+ + UDP  (system)
   Genes: EGV99905.1 or EGW03268.1 or EGW04500.1
   Rhea 18706; KEGG R04575

688. beta-1,3-galactosyl-O-glycosyl-[glycoprotein] beta-1,3-N-acetylglucosaminyltransferase, EC 2.4.1.146
   Core2 + UDP-N-acetyl-alpha-D-glucosamine => N-ACETYL-ETCETERA-GALACTOSAMINYL-R + H+ + UDP  (system)
   Genes: EGV97468.1 or EGW04280.1 or EGW12969.1
   Rhea 12225; KEGG R04636

689. Tn antigen alpha-2,6-sialyltransferase, EC 2.4.99.3
   CMP-N-acetyl-beta-neuraminate + D-Gal-NAc--Glycoproteins => CMP + H+ + Sialyl-Tn-Antigen  (system)
   Genes: EGW04696.1 or EGW04697.1

690. N-acetyl-alpha-neuraminyl-(2rarr3)-beta-D-galactosamidine alpha-2,8-sialyltransferase, EC 2.4.99.8
   ALPHA-N-ACETYLNEURAMINYL-23-ETCETERA + CMP-N-acetyl-beta-neuraminate => an N-acetyl-alpha-neuraminyl-(2rarr8)-N-acetyl-alpha-neuraminyl-(2rarr3)-beta-D-galactosyl-R + CMP + H+  (system)
   Genes: EGV94696.1 or EGW00562.1 or EGW01320.1 or EGW02054.1 or EGW04258.1
   Rhea 19313; KEGG R04564

691. (15S)-hydroxyarachidonate 5-lipoxygenase, EC 1.13.11.34
   (15S)-hydroxyarachidonate + oxygen => (5S,6E,8Z,11Z,13E,15S)-5-hydroperoxy-15-hydroxyicosa-6,8,11,13-tetraenoate  (system)
   Genes: EGV93801.1 or EGV93872.1 or EGV93873.1

692. (15S)-hydroxyarachidonate 5-lipoxygenase, EC 1.13.11.34
   (5S,6E,8Z,11Z,13E,15S)-5-hydroperoxy-15-hydroxyicosa-6,8,11,13-tetraenoate => (7E,9E,11Z,13E,15S)-(5S,6S)-5,6-epoxyicosa-15-hydroxy-7,9,11,13-tetraenoate + H2O  (system)
   Genes: EGV93801.1 or EGV93872.1 or EGV93873.1

693. tRNA pseudouridine32 synthase, EC 5.4.99.28
   Uridine32-in-tRNA => tRNA-pseudouridine32  (system)
   Genes: EGW04390.1
   Rhea 42545

694. PI(3,5)P25'phosphatase;phosphatidylinositol 3,5-bisphosphate 5-phosphatase
   1-PHOSPHATIDYL-1D-MYO-INOSITOL-35-BISPH + H2O => CPD-177 + phosphate  (system)
   Genes: EGV98854.1 or EGW08360.1

695. phosphatidylinositol-3-phosphate 4-kinase
   ATP + CPD-177 <=> 1-PHOSPHATIDYL-1D-MYO-INOSITOL-34-BISPH + ADP + H+  (system)
   Genes: EGW02281.1 or EGW05133.1 or EGW05279.1
   Evidence: PMID 9367159

696. phosphatidylinositol-3,4-bisphosphate 3-phosphatase, EC 3.1.3.67
   1-PHOSPHATIDYL-1D-MYO-INOSITOL-34-BISPH + H2O => CPD-1108 + phosphate  (system)
   Genes: EGW04890.1 or EGW07984.1 or EGW09894.1
   KEGG R06875

697. phosphatidylinositol 4-phosphate 4-phosphatase
   CPD-1108 + H2O => L-1-phosphatidyl-inositols + phosphate  (system)
   Genes: EGW08360.1
   Evidence: PMID 11514624

698. 1-phosphatidylinositol-4-phosphate phosphodiesterase;phosphatidylinositol 4-phosphate phospholipase C, EC 3.1.4.11
   CPD-1108 + H2O => DIACYLGLYCEROL + D-myo-inositol (1,4)-bisphosphate + H+  (system)
   Genes: EGV93082.1 or EGW02852.1

699. fenbendazole monooxygenase (hydroxylating), EC 1.14.14.75
   fenbendazole + oxygen + Red-NADPH-Hemoprotein-Reductases => 4'-hydroxyfenbendazole + Ox-NADPH-Hemoprotein-Reductases + H2O  (system)

700. testosterone 19-hydroxylase
   oxygen + Red-NADPH-Hemoprotein-Reductases + testosterone => 19-hydroxytestosterone + Ox-NADPH-Hemoprotein-Reductases + H2O  (system)
   Genes: EGW14179.1
   Rhea 38180

701. ecdysteroid-phosphate phosphatase
   Ecdysteroids-22P + H2O => Ecdysteroids + phosphate  (system)
   Genes: EGW02910.1
   Evidence: PMID 19524123

702. RNA (cytosine38-C5)-methyltransferase, EC 2.1.1.204
   Cytosine-38-in-tRNAs + S-adenosyl-L-methionine => 5-Methylcytosine-38-in-tRNAs + S-adenosyl-L-homocysteine + H+  (system)
   Genes: EGW02056.1
   Rhea 42957; KEGG R00595

703. alkylglycerophosphoethanolamine phosphodiesterase, EC 3.1.4.39
   ALKYL-SN-GLYCERO-PHOSPHOETHANOLAMINE + H2O => 1-Alkyl-sn-glycerol-3-phosphates + ethanolamine + H+  (system)
   Genes: EGV99680.1 or EGW04714.1 or EGW04715.1 or EGW08241.1 or EGW09847.1 or EGW13959.1 or EGW14458.1
   Rhea 15966; KEGG R04362

704. 1-alkyl-sn-glycero-3-phosphate acyltransferase, EC 2.3.1.51
   1-Alkyl-sn-glycerol-3-phosphates + ACYL-COA => 1-Alkyl-2-acyl-glycerol-3-phosphate + CoA  (system)
   Genes: EGV94248.1 or EGV95251.1

705. phosphatidylcholine:phosphatidylethanolamine N-arachidonoyltransferase;phosphatidylchole:phosphatidylethanolamine N-arachidonoyltransferase
   1-arachidonoyl-PC + L-1-PHOSPHATIDYL-ETHANOLAMINE => 2-Acylglycero-Phosphocholines + N-arachidonoyl-PE + H+  (system)
   Genes: EGW09149.1

706. N-arachidonoyl-phosphatidylethanolamine sn-2 acylhydrolase, EC 3.1.1.4
   N-arachidonoyl-PE + H2O => Fatty-Acids + N-arachidonoyl-2-lyso-PE + H+  (system)
   Genes: EGV93160.1 or EGW05310.1 or EGW05311.1 or EGW05312.1 or EGW05313.1 or EGW05314.1 or EGW05315.1 or EGW05316.1 or EGW15267.1

707. N-arachidonoyl-1-acyl-2-lysophosphatidylethanolamine phosphodiesterase, EC 3.1.4.39
   N-arachidonoyl-2-lyso-PE + H2O => ACYL-SN-GLYCEROL-3P + anandamide + H+  (system)
   Genes: EGV99680.1 or EGW04714.1 or EGW04715.1 or EGW08241.1 or EGW09847.1 or EGW13959.1 or EGW14458.1

708. anandamide 5-lipoxygenase, EC 1.13.11.34
   anandamide + oxygen => (5S)-5-hydroperoxyanandamide  (system)
   Genes: EGV93801.1 or EGV93872.1 or EGV93873.1
   Evidence: PMID 27245907

709. anandamide (15S)-lipoxygenase, EC 1.13.11.33
   anandamide + oxygen => (15S)-hydroperoxyanandamide  (system)
   Genes: EGV93925.1
   Evidence: PMID 27245907

710. anandamide 12-lipoxygenase, EC 1.13.11.31
   anandamide + oxygen => (12S)-hydroperoxyandamide  (system)
   Genes: EGV93924.1
   Evidence: PMID 27245907

711. N-arachidonoyl-phosphatidylethanolamine-hydrolysing phospholipase, EC 3.1.4.54
   N-arachidonoyl-PE + H2O => anandamide + L-PHOSPHATIDATE + H+  (system)
   Genes: EGV92780.1

712. crotonaldehyde redutase
   (Z)-but-2-enal + NADPH + H+ => 1-butanal + NADP+  (system)
   Genes: EGW05976.1
   Evidence: PMID 21169366

713. NADH hydratase
   NADH + H2O => (R)-NADHX  (system)

714. NADHX epimerase, EC 5.1.99.6
   (R)-NADHX => (S)-NADHX  (system)
   Genes: EGW07049.1
   Evidence: PMID 21994945
   Rhea 32216

715. DNA 5' adenylyl transferase
   5-Phospho-DNA + ATP + H+ => A-5-prime-PP-5-prime-DNA + diphosphate  (system)
   Genes: EGW05082.1

716. 5'-App5'-DNA adenylate hydrolase
   A-5-prime-PP-5-prime-DNA + H2O => 5-Phospho-terminated-DNAs + AMP + 2 H+  (system)
   Genes: EGW02399.1

717. dodecanal dehydrogenase, EC 1.2.1.3
   dodecanal + NAD+ + H2O => laurate + NADH + 2 H+  (system)
   Genes: EGW01285.1 or EGW01286.1 or EGW12364.1

718. adrenaline O-methyltransferase, EC 2.1.1.6
   (R)-adrenaline + S-adenosyl-L-methionine => S-adenosyl-L-homocysteine + metanephrine + H+  (system)
   Genes: EGV97595.1

719. metanephrine oxidase, EC 1.4.3.4
   metanephrine + oxygen + H2O => 3-methoxy-4-hydroxyphenylglycolaldehyde + hydrogen peroxide + methylamine  (system)
   Genes: EGV97091.1

720. 3-oxo-5,6-dehydrosuberyl-CoA thiolase;3-oxoacyl CoA thiolase;3-ketoacyl-CoA thiolase, peroxisomal, EC 2.3.1.223
   CoA + 3-oxo-5,6-didehydrosuberyl-CoA => acetyl-CoA + trans-2,3-dehydroadipyl-coA  (system)
   Genes: EGW00823.1 or EGW00828.1
   Evidence: PMID 20660314
   Rhea 34441

721. NADPH-dependent curcumin reductase
   curcumin + NADPH + H+ => dihydrocurcumin + NADP+  (system)
   Genes: EGW01642.1
   Evidence: PMID 21467222
   Rhea 34819

722. NADPH-dependent dihydrocurcumin reductase
   dihydrocurcumin + NADPH + H+ => tetrahydrocurcumin + NADP+  (system)
   Genes: EGW01642.1
   Evidence: PMID 21467222

723. acyl-CoA synthetase;3-[(3aS,4S,7aS)-7a-methyl-1,5-dioxo-octahydro-1H-inden-4-yl]propanoyl:CoA ligase, EC 6.2.1.41
   ATP + CoA + 3-[(3aS,4S,7aS)-7a-methyl-1,5-dioxo-octahydro-1H-inden-4-yl]propanoate => AMP + 3-[(3aS,4S,7aS)-7a-methyl-1,5-dioxo-octahydro-1H-inden-4-yl]propanoyl-CoA + diphosphate  (system)
   Genes: EGW08282.1
   Rhea 41641

724. ethanol peroxidase, EC 1.11.1.6
   ethanol + hydrogen peroxide => acetaldehyde + 2 H2O  (system)
   Genes: EGV94204.1

725. core 4 beta-1,6-N-acetylglucosaminyltransferase;acetylgalactosaminyl-O-glycosyl-glycoprotein beta-1,6-N-acetylglucosaminyltransferase, EC 2.4.1.148
   GLUCOSAMINYL-13-N-ETCETERA-GALACTOSAMINY + UDP-N-acetyl-alpha-D-glucosamine => GLUCOSAMINYL-16-ETCETERA-GALACTOSAMINYL- + H+ + UDP  (system)
   Genes: EGV99905.1
   Rhea 16550; KEGG R03514

726. 3beta-hydroxysteroid dehydrogenase / C4-decarboxylase;3beta-hydroxysteroid dehydrogenase/C4-decarboxylase, EC 1.1.1.418
   4alpha-carboxy-4beta-methyl-5alpha-cholesta-8,24-dien-3beta-ol + NAD+ => CO2 + 3-dehydro-4-methylzymosterol + NADH  (system)
   Genes: EGV94139.1
   Evidence: PMID 12119386

727. (11Z,14Z,17Z)-icosa-11,14,17-trienoyl-CoA 8-desaturase
   (11Z,14Z,17Z)-icosatrienoyl-CoA + 2 FERROCYTOCHROME-B5 + oxygen + 2 H+ => (8Z,11Z,14Z,17Z)-icosatetraenoyl-CoA + 2 FERRICYTOCHROME-B5 + 2 H2O  (system)
   Genes: EGW01529.1 or EGW12936.1 or EGW12937.1

728. icosatetraenoyl-CoA 5-desaturase, EC 1.14.19.44
   (8Z,11Z,14Z,17Z)-icosatetraenoyl-CoA + 2 FERROCYTOCHROME-B5 + oxygen + 2 H+ => (5Z,8Z,11Z,14Z,17Z)-icosapentaenoyl-CoA + 2 FERRICYTOCHROME-B5 + 2 H2O  (system)
   Genes: EGW11752.1 or EGW14403.1
   Rhea 46421

729. eicosapentaenoyl-CoA thioesterase;acyl-CoA thioesterase, EC 3.1.2.2
   (5Z,8Z,11Z,14Z,17Z)-icosapentaenoyl-CoA + H2O => (5Z,8Z,11Z,14Z,17Z)-icosapentaenoate + CoA + H+  (system)
   Genes: EGW01632.1 or EGW01634.1 or EGW01635.1 or EGW01636.1 or EGW01637.1

730. 4-hydroxybenzoate decaprenyltransferase, EC 2.5.1.39
   4-hydroxybenzoate + all-trans-decaprenyl diphosphate => 3-decaprenyl-4-hydroxybenzoate + diphosphate  (system)
   Genes: EGV98913.1 or EGW12896.1
   Rhea 44565

731. 3-decaprenyl-4-hydroxybenzoate hydroxylase
   3-decaprenyl-4-hydroxybenzoate + NADPH + oxygen + H+ => 3,4-dihydroxy-5-all-trans-decaprenylbenzoate + NADP+ + H2O  (system)
   Genes: EGW01646.1

732. phosphatidylinositol 4,5-bisphosphate 4-phosphatase;phosphatidylinositol-4,5-bisphosphate 4-phosphatase, EC 3.1.3.78
   PHOSPHATIDYL-MYO-INOSITOL-45-BISPHOSPHA + H2O => 1-PHOSPHATIDYL-1D-MYO-INOSITOL-5-PHOSPHA + phosphate  (system)
   Genes: EGV92744.1 or EGW13140.1
   Evidence: PMID 12356723, 16365287
   Rhea 25677; KEGG R08981

733. AZD1979 hydrolase, EC 3.3.2.9
   AZD1979 + H2O => M1  (system)
   Genes: EGW07603.1 or EGW07604.1 or EGW11169.1

734. N6-L-threonylcarbamoyladenine synthase, EC 2.3.1.234
   (L-threonylcarbamoyl)adenylate + tRNA-adenine-37 => AMP + N6-L-threonylcarbamoyladenine37-tRNAs  (system)
   Genes: EGW04745.1 or EGW13138.1

735. tRNA m6t6A37 methyltransferase
   N6-L-threonylcarbamoyladenine37-tRNAs + S-adenosyl-L-methionine => S-adenosyl-L-homocysteine + N6-met-threonylcarbamoyl-A37-tRNAs + H+  (system)
   Genes: EGW07925.1

736. ultra-long-chain ceramide synthase, EC 2.3.1.298
   Sphingoids + Ultra-Long-Chain-Acyl-CoAs => CoA + H+ + ULC-Cermaides  (system)
   Genes: EGW06552.1

737. choloyl-CoA 3-dehydrogenase;retinol dehydrogenase 9;3alpha hydroxysteroid dehydrogenase III, EC 1.1.1.395
   choloyl-CoA + NAD+ => 3-oxocholoyl-CoA + NADH + H+  (system)
   Genes: EGV95641.1

738. [heparan sulfate]-glucosamine 3-O-sulfotransferase, EC 2.8.2.29
   Heparan-sulfate-D-GlcNS + 3'-phosphoadenylyl-sulfate => adenosine 3',5'-bisphosphate + Heparan-sulfate-3-N-disulfate + H+  (system)
   Genes: EGW10825.1 or EGW13026.1
   Rhea 15462

739. nucleoside triphosphate phosphatase;nucleoside triphosphate diphosphohydrolase;nucleoside triphosphate phosphohydrolase, EC 3.6.1.5
   Nucleoside-Triphosphates + 2 H2O => Nucleoside-Monophosphates + 2 H+ + 2 phosphate  (system)
   Genes: EGV99254.1 or EGV99255.1 or EGW01649.1 or EGW07281.1 or EGW07282.1 or EGW11618.1
   Rhea 36796

740. Protein-L-isoaspartate(D-aspartate) O-methyltransferase;L-isoaspartate protein carboxylmethyltransferase, EC 2.1.1.77
   PROTEIN-L-BETA-ISOASPARTATES + S-adenosyl-L-methionine => S-adenosyl-L-homocysteine + PROTEIN-L-BETA-ISOSPARTATE-METHYL-ESTERS  (system)
   Genes: EGV97152.1
   Rhea 12706; KEGG R04190

741. 5'-App5'-DNA adenylate hydrolase
   G-5-prime-PP-5-prime-DNA + H2O => 5-Phospho-terminated-DNAs + GMP + 2 H+  (system)
   Genes: EGW02399.1
   Rhea 52137

742. farnesal dehydrogenase;farnesal aldehyde, EC 1.2.1.94
   (2E,6E)-farnesal + NAD+ + H2O => (2E,6E)-farnesoate + NADH + 2 H+  (system)
   Genes: EGW01285.1 or EGW01286.1 or EGW12364.1
   Evidence: PMID 11598232
   Rhea 24217

743. tRNA-splicing ligase, EC 6.5.1.8
   GTP + Pre-tRNA-3-prime-half-molecules + Pre-tRNA-5-prime-half-molecules + H2O => GMP + diphosphate + H+ + Spliced-tRNA-precursor  (system)
   Genes: EGV93015.1 or EGV93546.1 or EGV98812.1 or EGW00104.1 or EGW02699.1 or EGW04248.1 or EGW04308.1 or EGW06725.1 or EGW07597.1

744. 8-oxo-deoxyadenine diphosphate phosphatase
   8-oxo-dADP + H2O => 8-oxo-dAMP + H+ + phosphate  (system)
   Genes: EGV91958.1
   Evidence: PMID 22556419

745. OPC4-3-ketoacyl-CoA thiolase;3-ketoacyl-CoA thiolase, peroxisomal;3-oxoacyl CoA thiolase, EC 2.3.1.16
   CoA + 3-oxo-2-(cis-2'-pentenyl)-cyclopentane-1-(3-oxobutanoyl)-CoA => acetyl-CoA + (+)-7-epi-jasmonoyl-CoA  (system)
   Genes: EGW00823.1 or EGW00828.1

746. N-acetylglucosamine-6-sulfatase, EC 3.1.6.14
   Keratan-sulfate-NAcGlcN6S + H2O => Keratan-sulfate-NAcGlc + H+ + sulfate  (system)
   Genes: EGV97661.1 or EGW11952.1 or EGW12786.1
   Evidence: PMID 762121, 6458607, 6451222

747. quinine monooxygenase, EC 1.14.14.55
   oxygen + quinine + Red-NADPH-Hemoprotein-Reductases => 3-hydroxyquinine + Ox-NADPH-Hemoprotein-Reductases + H2O  (system)
   Genes: EGV93386.1 or EGV96296.1 or EGV99122.1 or EGV99123.1
   Rhea 20150; KEGG R05727

748. phenylethanolamine N-methyltransferase, EC 2.1.1.28
   phenylethanolamine + S-adenosyl-L-methionine => S-adenosyl-L-homocysteine + N-methylphenylethanolamine + H+  (system)
   Genes: EGW05296.1
   Rhea 12177; KEGG R04033

749. 24-methylenelophenol methyl 4alpha-methyl monooxygenase;24-methylidenelophenol 4alpha-methyl monooxygenase, EC 1.14.18.11
   24-methylidenelophenol + 6 FERROCYTOCHROME-B5 + 3 oxygen + 5 H+ => 4alpha-carboxy-ergosta-7,24(241)-dien-3beta-ol + 6 FERRICYTOCHROME-B5 + 4 H2O  (system)
   Genes: EGW06057.1

750. 3beta-hydroxysteroid dehydrogenase/C4-decarboxylase;4alpha-carboxy-ergosta-7,24(241)-dien-3beta-ol 3-dehydrogenase;4alpha-carboxy-ergosta-7,24(241)-dien-3beta-ol hydroxysteroid dehydrogenase / C4-decarboxylase, EC 1.1.1.418
   4alpha-carboxy-ergosta-7,24(241)-dien-3beta-ol + NAD+ => CO2 + episterone + NADH  (system)
   Genes: EGV94139.1

751. methionine aminopeptidase, EC 3.4.11.18
   L-methionyl-L-seryl-Protein + H2O => L-methionine + N-terminal-L-Serine  (system)
   Genes: EGV95672.1 or EGW08391.1 or EGW12440.1 or EGW15289.1

752. globotetraosylceramide beta-1,3-galactosyltransferase, EC 2.4.1.86
   UDP-alpha-D-galactose + GLUCOSAMINYL-13-N-ETCETERA-GALACTOSAMINY => CPD-19686 + H+ + UDP  (system)
   Genes: EGW12928.1

753. 4-trimethylaminobutyraldehyde dehydrogenase;octanal dehydrogenase, EC 1.2.1.3
   1-octanal + NAD+ + H2O => octanoate + NADH + 2 H+  (system)
   Genes: EGW01285.1 or EGW01286.1 or EGW12364.1

754. octanoate-non-lipoylated apo domain ligase;lipoate-protein ligase, EC 6.3.1.20
   ATP + octanoate + Lipoyl-Protein-L-Lysine => AMP + Octanoylated-domains + diphosphate + H+  (system)
   Genes: EGW10904.1

755. [dermatan sulfate]-L-iduronyl 2-Osulfotransferase
   DERMATAN-L-IDURONATE + 3'-phosphoadenylyl-sulfate => adenosine 3',5'-bisphosphate + Dermatan-sulfate-L-IdoA2S  (system)
   Genes: EGV97163.1
   Evidence: PMID 10187838

756. S-nitrosoglutathione reductase;S-nitrosoglutathione dehydrogenase, EC 1.1.1.284
   NADH + H+ + S-nitrosoglutathione => S-(hydroxysulfenamide)glutathione + NAD+  (system)
   Genes: EGV91949.1 or EGW03288.1 or EGW03289.1 or EGW12439.1
   Evidence: PMID 11260719

757. purine ribonucleoside:arsenate alpha-D-ribosyltransferase, EC 2.4.2.1
   arsenate + Purine-Ribonucleosides => Purine-Bases + ribose-1-arsenate  (system)
   Genes: EGW13141.1

758. ATP phosphatase;ATP diphosphohydrolase;ATP phosphohydrolase, EC 3.6.1.5
   ATP + 2 H2O => AMP + 2 H+ + 2 phosphate  (system)
   Genes: EGV99254.1 or EGV99255.1 or EGW01649.1 or EGW07281.1 or EGW07282.1
   Rhea 20988; KEGG R00085

759. beta-galactoside alpha-2,6-sialyltransferase, EC 2.4.99.1
   Beta-D-Galactosides + CMP-N-acetyl-beta-neuraminate => an N-acetyl-alpha-neuraminyl-2,6-beta-D-galactosyl-R + CMP + H+  (system)
   Genes: EGV98818.1 or EGW01981.1
   Rhea 52105

760. 3alpha-hydroxysteroid dehydrogenase
   3beta-hydroxy-5alpha-pregnane-20-one + NAD+ => 5alpha-pregnane-3,20-dione + NADH + H+  (system)
   Genes: EGV95641.1
   Evidence: PMID 11294878

761. [histone-H3]-lysine-27 N-methyltransferase;Histone-lysine N-methyltransferase EZH1, EC 2.1.1.356
   Histone-H3-K27 + 3 S-adenosyl-L-methionine => 3 S-adenosyl-L-homocysteine + Histone-H3-K27m3 + 3 H+  (system)
   Genes: EGV95699.1 or EGW08057.1

762. alpha(2,3)sialyl-N-acetyllactosamine alpha-3-fucosyltransferase;alpha(2,3)sialyl-N-acetyllactosamine alpha-(1,3)-fucosyltransferase, EC 2.4.1.152
   ALPHA-N-ACETYLNEURAMINYL-23-BETA-ETCETER + GDP-beta-L-fucose => GDP + H+ + sLex-Antigen  (system)
   Genes: EGW11620.1

763. sialyl Lewis x epitope 6-sulfotransferase;sialyl-Lewis x epitope 6-sulfotransferase
   3'-phosphoadenylyl-sulfate + sLex-Antigen => adenosine 3',5'-bisphosphate + 6-Sulfo-sLex-Antigen + H+  (system)
   Genes: EGW00499.1 or EGW03915.1 or EGW04127.1 or EGW12979.1
   Evidence: PMID 17039368

764. adenine glycosylase, EC 3.2.2.31
   DNA-With-GO-A-Mismatch + H2O => adenine + DNA-containing-aPurinic-Sites  (system)
   Genes: EGV94598.1

765. adenine:NAD+ oxidoreductase, EC 1.17.1.4
   adenine + NAD+ + H2O => 8-Hydroxyadenine + NADH + H+  (system)
   Genes: EGV99450.1 or EGW09293.1 or EGW11977.1 or EGW11978.1
   KEGG R12987

766. 8-hydroxyadenine:NAD+ oxidoreductase, EC 1.17.1.4
   8-Hydroxyadenine + NAD+ + H2O => 2,8-Dihydroxyadenine + NADH + H+  (system)
   Genes: EGV99450.1 or EGW09293.1 or EGW11977.1 or EGW11978.1
   KEGG R12988

767. 8-hydroxyadenine:oxygen oxidoreductase, EC 1.17.3.2
   8-Hydroxyadenine + oxygen + H2O => 2,8-Dihydroxyadenine + hydrogen peroxide  (system)
   Genes: EGV99450.1 or EGW09293.1 or EGW11977.1 or EGW11978.1
   KEGG R12990

768. adenine:oxygen oxidoreductase, EC 1.17.3.2
   adenine + oxygen + H2O => 8-Hydroxyadenine + hydrogen peroxide  (system)
   Genes: EGV99450.1 or EGW09293.1 or EGW11977.1 or EGW11978.1
   KEGG R12989

769. nicotine,NADPH:oxygen oxidoreductase
   (S)-nicotine + oxygen + Red-NADPH-Hemoprotein-Reductases => nicotine-Delta1'5'-iminium ion + Ox-NADPH-Hemoprotein-Reductases + 2 H2O  (system)
   Genes: EGW06420.1 or EGW06423.1 or EGW06424.1 or EGW06425.1 or EGW06426.1 or EGW12817.1 or EGW12818.1

770. nicotine imine oxidase
   nicotine-Delta1'5'-iminium ion + oxygen + H2O => cotinine + hydrogen peroxide + H+  (system)
   Genes: EGV92176.1 or EGV99450.1 or EGV99451.1 or EGW11977.1 or EGW11978.1

771. 5'-hydroxycotinine synthetase, EC 1.14.14.1
   cotinine + oxygen + Red-NADPH-Hemoprotein-Reductases => 5'-hydroxycotinine + Ox-NADPH-Hemoprotein-Reductases + H2O  (system)
   Genes: EGW06420.1 or EGW06423.1 or EGW06424.1 or EGW06425.1 or EGW06426.1 or EGW12817.1 or EGW12818.1

772. cotinine,NADPH:oxygen oxidoreductase, EC 1.14.14.1
   cotinine + oxygen + Red-NADPH-Hemoprotein-Reductases => trans-3'-hydroxycotinine + Ox-NADPH-Hemoprotein-Reductases + H2O  (system)
   Genes: EGW06420.1 or EGW06423.1 or EGW06424.1 or EGW06425.1 or EGW06426.1 or EGW12817.1 or EGW12818.1

773. cotinine hydroxylase, EC 1.14.14.1
   cotinine + oxygen + Red-NADPH-Hemoprotein-Reductases => N'-hydroxymethyl-norcotinine + Ox-NADPH-Hemoprotein-Reductases + H2O  (system)
   Genes: EGW06420.1 or EGW06423.1 or EGW06424.1 or EGW06425.1 or EGW06426.1 or EGW12817.1 or EGW12818.1

774. alpha-tocopherol omega-hydroxylase, EC 1.14.14.94
   alpha-tocopherol + oxygen + Red-NADPH-Hemoprotein-Reductases => 13'-hydroxy-alpha-tocopherol + Ox-NADPH-Hemoprotein-Reductases + H2O  (system)

775. hydroxyproline dehydrogenase, EC 1.5.5.3
   trans-4-hydroxy-L-proline + ETR-Quinones => ETR-Quinols + H+ + (3R,5S)-3-hydroxy-1-pyrroline-5-carboxylate  (system)
   Genes: EGW03699.1

776. straight chain fatty aldehyde dehydrogenase, EC 1.2.1.3
   NAD+ + Odd-Straight-Chain-234-Sat-FALD + H2O => NADH + Odd-Straight-Chain-234-Sat-FA + 2 H+  (system)
   Genes: EGW01285.1 or EGW01286.1 or EGW12364.1
   Evidence: PMID 15644336

777. 5alpha-cholesta-7,24-dien-3beta-ol desaturase;5alpha-cholest-7,24-dien-3beta-ol,NAD(P)H:oxygen 5-oxidoreductase, EC 1.14.19.20
   5alpha-cholesta-7,24-dien-3beta-ol + 2 FERROCYTOCHROME-B5 + oxygen + 2 H+ => 7-dehydrodesmosterol + 2 FERRICYTOCHROME-B5 + 2 H2O  (system)
   Genes: EGW10638.1
   Rhea 34004

778. 7-dehydrodesmosterol Delta7 reductase;7-dehydrodesmosterol-reductase, EC 1.3.1.21
   7-dehydrodesmosterol + NADPH + H+ => desmosterol + NADP+  (system)
   Genes: EGW01927.1

779. ADP-ribosyl cyclase
   NAD+ => cyclic ADP-ribose + nicotinamide  (system)
   Genes: EGW04462.1

780. cyclic ADP-ribose hydrolase
   cyclic ADP-ribose + H2O => ADP-D-ribose + H+  (system)
   Genes: EGW04462.1

781. 6-dihydro-NAD oxidase, EC 1.6.3.5
   1,6-dihydro-beta-NAD + oxygen + H+ <=> hydrogen peroxide + NAD+  (system)
   Genes: EGW14725.1

782. myo-inositol-6-phosphate monophosphatase, EC 3.1.3.25
   1D-myo-inositol 6-monophosphate + H2O => myo-inositol + phosphate  (system)
   Genes: EGV92069.1 or EGV92540.1 or EGV95817.1 or EGW00716.1
   Rhea 44161

783. tRNA pseudouridine55 synthase, EC 5.4.99.25
   tRNA-uridine55 => tRNA-pseudouridine55  (system)
   Genes: EGW08541.1 or EGW11606.1

784. L-galactonate dehydratase, EC 4.2.1.146
   aldehydo-L-galactonate => 2-dehydro-3-deoxy-L-galactonate + H2O  (system)
   Genes: EGW14386.1
   Evidence: PMID 18768163
   Rhea 38104

785. protein-methionine-S-oxide reductase, EC 1.8.4.12
   Protein-L-methionine-R-S-oxides + Red-Thioredoxin => Ox-Thioredoxin + Protein-L-methionine + H2O  (system)
   Genes: EGV95989.1 or EGW05135.1
   Rhea 24164; KEGG R07607